AGORA2 Streptococcus pneumoniae GA47562: CoA synthesis
Organism: Streptococcus pneumoniae GA47562
9 reactions and 8 genes.

- apoprotein + CoA -> acyl carrier protein + H+ + adenosine 3,5-bismonophosphate(4-) in the cytosol. acyl-carrier protein synthase (EC 2.7.8.7), encoded by CN18_RS10730. MetaNetX MNXR81542.
- 2-Dehydropantoate + H+ + NADPH <-> NADP+ + (R)-Pantoate in the cytosol. 2 dehydropantoate 2 reductase (EC 1.1.1.169), encoded by CN18_RS05060. MetaNetX MNXR1788.
- ATP + (R)-Pantothenate -> D-4-Phosphopantothenate + ADP + H+ in the cytosol. Pantothenate Kinase (EC 2.7.1.33), encoded by 760841.3.1020_7.peg. Rhea 16376; KEGG R03018; MetaNetX MNXR103050.
- D-4-Phosphopantothenate + ATP + L-cysteine -> N-((R)-4-Phosphopantothenoyl)-L-cysteine + AMP + H+ + Diphosphate in the cytosol. Phosphopantothenate-Cysteine Ligase (EC 6.3.2.-, 6.3.2.5), encoded by CN18_RS06950. Rhea 25159; KEGG R04230; MetaNetX MNXR103120.
- N-((R)-4-Phosphopantothenoyl)-L-cysteine + H+ -> CO2 + Pantetheine 4-phosphate in the cytosol. Phosphopantothenoylcysteine Decarboxylase (EC 4.1.1.36), encoded by 760841.3.812.peg. Rhea 16796; KEGG R03269; MetaNetX MNXR103098.
- ATP + H+ + Pantetheine 4-phosphate -> Dephospho-CoA + Diphosphate in the cytosol. Phosphopantetheine Adenylyltransferase (Ec 2.7.7.3), encoded by 760841.3.1851_15.peg. MetaNetX MNXR4514.
- ATP + Dephospho-CoA -> ADP + CoA + H+ in the cytosol. Dephospho Coenzyme A Kinase (EC 2.7.1.24), encoded by 760841.3.1156_12.peg. Rhea 18248; KEGG R00130; MetaNetX MNXR97762.
- ATP + pantetheine <-> ADP + H+ + Pantetheine 4-phosphate in the cytosol. ATP:Pantothenate 4-Phosphotransferase (EC 2.7.1.33), encoded by 760841.3.1020_7.peg. MetaNetX MNXR5843.
- D-4-Phosphopantothenate + CTP + L-cysteine -> N-((R)-4-Phosphopantothenoyl)-L-cysteine + CMP + H+ + Diphosphate in the cytosol. (R)-4-Phosphopantothenate:L-Cysteine Ligase Ec:6.3.2.5, encoded by 760841.3.813.peg. MetaNetX MNXR4400.

Genes: CN18_RS10730, 760841.3.1156_12.peg, CN18_RS05060, 760841.3.1020_7.peg, 760841.3.812.peg, CN18_RS06950, 760841.3.1851_15.peg, 760841.3.813.peg